2702.452 (emmamglass/bacterialvaginosis_interactions): Terpenoid backbone biosynthesis
Organism: Gardnerella vaginalis
9 reactions and 6 genes.
The model file names no subsystems; reactions are grouped by the subsystem or pathway that their identifiers have in BiGG, VMH, KEGG or MetaCyc, so a group may be only a fragment of its pathway.
Identifiers like gvh:HMPREF9231_0431 are KEGG genes, often of other species, which seem to stand in for this genome's matching genes.

reaction | equation | compartment | EC | gene rule | PMID
Hydroxymethylglutaryl-Coa Reductase | Mevalonic acid + 2 NAD + CoA <=> HMG-CoA + 2 NADH + 2 H+ | cytosol | 1.1.1.88 | gvh:HMPREF9231_0431 | -
(E)-4-hydroxy-3-methylbut-2-en-1-yl diphosphate reductase | 1-Hydroxy-2-methyl-2-butenyl 4-diphosphate + NADH + H+ => H2O + NAD + DMAPP | cytosol | 1.17.1.2 | tfr:BR63_04245 | -
(2E,6E)-farnesyl diphosphate synthetase | DMAPP + Isopentenyldiphosphate => PPi + H+ + Geranyldiphosphate | cytosol | 2.5.1.1 | gvh:HMPREF9231_0947 | -
(2E,6E)-farnesyl diphosphate synthase | Geranyldiphosphate + Isopentenyldiphosphate => Farnesyldiphosphate + PPi + H+ | cytosol | 2.5.1.10 | gvh:HMPREF9231_0947 | -
Trans,Trans-Farnesyl-Diphosphate:Isopentenyl-Diphosphate Farnesyltranstransferase | Isopentenyldiphosphate + Farnesyldiphosphate => Geranylgeranyl diphosphate + PPi + H+ | cytosol | 2.5.1.29 | gvh:HMPREF9231_0947 | -
Isopentenylpyrophosphate Isomerase | Isopentenyldiphosphate <=> DMAPP | cytosol | 5.3.3.2 | gvg:HMPREF0421_21151 | -
(E)-4-hydroxy-3-methylbut-2-en-1-yl diphosphate reductase | NADPH + H+ + 1-Hydroxy-2-methyl-2-butenyl 4-diphosphate => H2O + NADP + Isopentenyldiphosphate | cytosol | 1.17.1.2 | tfr:BR63_04245 | -
Di-Trans,Poly-Cis-Decaprenyl-Diphosphate:Isopentenyl-Diphosphate | 7 Isopentenyldiphosphate + trans,trans,cis-Geranylgeranyl diphosphate => Bactoprenyl diphosphate + 7 PPi + 7 H+ | cytosol | 2.5.1.31 | gvg:HMPREF0421_20508 | -
Atp:(R)-5-Diphosphomevalonate Carboxy-Lyase (Adding Atp; Isopentenyl-Diphosphate-Forming) | 5-diphosphomevalonate + ATP => Isopentenyldiphosphate + ADP + Phosphate + CO2 | cytosol | 4.1.1.33 | gvg:HMPREF0421_21152 | -